Cardiolipin Biosynthesis CL(18:1(11Z)/18:1(11Z)/18:3(9Z,12Z,15Z)/22:0) (SMP0099571, PW100594)

Organism: Drosophila melanogaster
Category: Metabolite Pathway / Metabolic

Summary
Cardiolipin (CL) is an important component of the inner mitochondrial membrane where it constitutes about 20% of the total lipid composition. It is essential for the optimal function of numerous enzymes that are involved in mitochondrial energy metabolism (Wikipedia). Cardiolipin biosynthesis occurs mainly in the mitochondria, but there also exists an alternative synthesis route for CDP-diacylglycerol that takes place in the endoplasmic reticulum. This second route may supplement this pathway. All membrane-localized enzymes are coloured dark green in the image. First, dihydroxyacetone phosphate (or glycerone phosphate) from glycolysis is used by the cytosolic enzyme glycerol-3-phosphate dehydrogenase [NAD(+)] to synthesize sn-glycerol 3-phosphate. Second, the mitochondrial outer membrane enzyme glycerol-3-phosphate acyltransferase esterifies an acyl-group to the sn-1 position of sn-glycerol 3-phosphate to form 1-acyl-sn-glycerol 3-phosphate (lysophosphatidic acid or LPA). Third, the enzyme 1-acyl-sn-glycerol-3-phosphate acyltransferase converts LPA into phosphatidic acid (PA or 1,2-diacyl-sn-glycerol 3-phosphate) by esterifying an acyl-group to the sn-2 position of the glycerol backbone. PA is then transferred to the inner mitochondrial membrane to continue cardiolipin synthesis. Fourth, magnesium-dependent phosphatidate cytidylyltransferase catalyzes the conversion of PA into CDP-diacylglycerol. Fifth, CDP-diacylglycerol--glycerol-3-phosphate 3-phosphatidyltransferase synthesizes phosphatidylglycerophosphate (PGP). Sixth, phosphatidylglycerophosphatase and protein-tyrosine phosphatase dephosphorylates PGP to form phosphatidylglycerol (PG). Last, cardiolipin synthase catalyzes the synthesis of cardiolipin by transferring a phosphatidyl group from a second CDP-diacylglycerol to PG. It requires a divalent metal cation cofactor.

Proteins
Phosphatidate cytidylyltransferase (CdsA-RA, B6IDT4); BcDNA.GH07066 (mino, Q9Y137); 1-acyl-sn-glycerol-3-phosphate acyltransferase (Agpat1, Q9VYJ4); Glycerol-3-phosphate dehydrogenase [NAD(+)], cytoplasmic (Gpdh, Q9VML0); CDP-diacylglycerol--glycerol-3-phosphate 3-phosphatidyltransferase (PL D, Q9VE36); Phosphatidylglycerophosphatase and protein-tyrosine phosphatase 1 (PTPMT1, Q9VCI6); Probable cardiolipin synthase (CMP-forming) (CLS, Q9VBN4)

Metabolites
CDP-DG(18:1(11Z)/18:1(11Z)); CDP-DG(18:3(9Z,12Z,15Z)/22:0); CL(18:1(11Z)/18:1(11Z)/18:3(9Z,12Z,15Z)/22:0); Coenzyme A; Cytidine monophosphate; Cytidine triphosphate; Dihydroxyacetone phosphate; Glycerol 3-phosphate; Hydrogen Ion; LPA(18:1(11Z)/0:0); NAD; NADH; PA(18:1(11Z)/18:1(11Z)); PG(18:1(11Z)/18:1(11Z)); PGP(18:1(11Z)/18:1(11Z)); Phosphate; Pyrophosphate; Water; cis-Vaccenoyl-CoA

Reactions and transport
1. NADH + Dihydroxyacetone phosphate + Hydrogen Ion => NAD + Glycerol 3-phosphate; catalyst: Glycerol-3-phosphate dehydrogenase [NAD(+)], cytoplasmic (Gpdh)
2. Glycerol 3-phosphate + cis-Vaccenoyl-CoA => Coenzyme A + LPA(18:1(11Z)/0:0); catalyst: BcDNA.GH07066 (mino)
3. LPA(18:1(11Z)/0:0) + cis-Vaccenoyl-CoA => Coenzyme A + PA(18:1(11Z)/18:1(11Z)); catalyst: 1-acyl-sn-glycerol-3-phosphate acyltransferase (Agpat1)
4. Transport: PA(18:1(11Z)/18:1(11Z)) [Mitochondrial Outer Membrane] => PA(18:1(11Z)/18:1(11Z)) [Mitochondrial Inner Membrane]
5. Cytidine triphosphate + PA(18:1(11Z)/18:1(11Z)) => Pyrophosphate + CDP-DG(18:1(11Z)/18:1(11Z)); catalyst: Phosphatidate cytidylyltransferase (CdsA-RA); EC 2.7.7.41
6. CDP-DG(18:1(11Z)/18:1(11Z)) + Glycerol 3-phosphate => Cytidine monophosphate + PGP(18:1(11Z)/18:1(11Z)); catalyst: CDP-diacylglycerol--glycerol-3-phosphate 3-phosphatidyltransferase (PL D); EC 2.7.8.5
7. Water + PGP(18:1(11Z)/18:1(11Z)) => Phosphate + PG(18:1(11Z)/18:1(11Z)); catalyst: Phosphatidylglycerophosphatase and protein-tyrosine phosphatase 1 (PTPMT1)
8. CDP-DG(18:3(9Z,12Z,15Z)/22:0) + PG(18:1(11Z)/18:1(11Z)) => Cytidine monophosphate + CL(18:1(11Z)/18:1(11Z)/18:3(9Z,12Z,15Z)/22:0); catalyst: Probable cardiolipin synthase (CMP-forming) (CLS)

Linked pathways
Glycolysis via Dihydroxyacetone phosphate

References
PMID 21676256, PMID 22409430, PMID 21985965, PMID 10731132, PMID 12537568, PMID 12537572